One subsystem of model_iRV930 (hongzhonglu/AlphaGEM), a genome-scale metabolic model of an organism or community that the file does not name: 6 reactions and 5 genes.

- H+ + HCO3- <-> H2O + CO2 in the CYTOPLASM. HCO3-+H+<=>CO2+H2O (EC 4.2.1.1), encoded by NCE103 or CAALFM_CR02780WA. KEGG R10092.
- Carbamate <-> Ammonia + CO2 in the CYTOPLASM. Carbamate<=>Ammonia+CO2 (EC 3.5.1.110, 4.2.1.104), no gene assigned. KEGG R07316.
- L-Glutamate + NADP+ + H2O <-> Ammonia + NADPH + 2-Oxoglutarate + H+ in the CYTOPLASM. L-Glutamate+NADP++H2O<=>2-Oxoglutarate+Ammonia+NADPH+H+ (EC 1.4.1.13, 1.4.1.3, 1.4.1.4), encoded by GDH3. KEGG R00248.
- 2-Oxoglutarate + NADH + L-Glutamine + H+ -> NAD+ + 2 L-Glutamate in the CYTOPLASM. L-Glutamine+2-Oxoglutarate+NADH+H+=>2L-Glutamate+NAD+ (EC 1.4.1.14), encoded by GLT1. KEGG R00093.
- Ammonia + ATP + L-Glutamate -> ADP + L-Glutamine + Orthophosphate in the CYTOPLASM. ATP+L-Glutamate+Ammonia=>ADP+Orthophosphate+L-Glutamine (EC 6.3.1.2), encoded by GLN1. KEGG R00253.
- NAD+ + L-Glutamate + H2O -> Ammonia + 2-Oxoglutarate + NADH + H+ in the CYTOPLASM. L-Glutamate+NAD++H2O=>2-Oxoglutarate+Ammonia+NADH+H+ (EC 1.4.1.3), no gene assigned. KEGG R00243.

Subsystem: Nitrogen metabolism